AGORA2 Streptococcus agalactiae str Gottschalk 31825: Bile acid metabolism
Organism: Streptococcus agalactiae str Gottschalk 31825
4 reactions and 8 genes.

- 7alpha,12alpha-Dihydroxy-3-oxochol-4-enoate <-> Water + 12alpha-Hydroxy-3-oxochola-4,6-dienoate in the cytosol. 7alpha,12alpha-dihydroxy-3-oxochol-4-enoate hydro-lyase, encoded by WP_000022836.1.
- Glycodeoxycholic Acid + Water -> deoxycholic acid + Glycine + proton in the extracellular space. Glycodeoxycholate hydrolysis by bile salt hydrolase (EC 3.5.1.24), encoded by SAG0213_RS120095 or QOR44_RS09060 [WP_000842268.1] or SAG0213_RS115750 or QOR44_RS03605 [WP_001254338.1] or QOR44_RS00735 [WP_001231504.1] or WP_001866146.1.
- 3alpha,7alpha,12alpha,24-Tetrahydroxy-5beta-cholestanoyl-CoA + Nicotinamide adenine dinucleotide <-> 3alpha,7alpha,12alpha-trihydroxy-24-oxo-5beta-cholestan-26-oyl-CoA(4-) + proton + Nicotinamide adenine dinucleotide - reduced in the cytosol. rxn03289, encoded by SAG0213_RS117240.
- Water + Taurodeoxycholic acid -> deoxycholic acid + Taurine in the extracellular space. Taurodeoxycholate hydrolysis by bile salt hydrolase (EC 3.5.1.24), encoded by SAG0213_RS120095 or SAG0213_RS115750 or QOR44_RS03605 [WP_001254338.1] or WP_001866146.1 or QOR44_RS00735 [WP_001231504.1] or QOR44_RS09060 [WP_000842268.1].

Genes: WP_000022836.1, SAG0213_RS120095, QOR44_RS09060, SAG0213_RS115750, QOR44_RS03605, QOR44_RS00735, WP_001866146.1, SAG0213_RS117240